Nicotinate and nicotinamide metabolism in Brevundimonas vesicularis
Subsystem of 41276.4 (emmamglass/ProbioticsAndWomensHealth), a genome-scale metabolic model of Brevundimonas vesicularis. It holds 16 reactions and 23 genes.
The model file names no subsystems; reactions are grouped by the subsystem or pathway that their identifiers have in BiGG, VMH, KEGG or MetaCyc, so a group may be only a fragment of its pathway.
Gene identifiers with a prefix, such as bvc:CEP68_16135, appear to be sequence matches in KEGG and can belong to other species.

1. NAD diphosphatase (rxn38181_c), EC 3.6.1.22, 3.6.1.9
   H2O + NAD => Nicotinamide ribonucleotide + AMP + 2 H+  (cytosol)
   Genes: bvc:CEP68_16135 or pcag:NCTC12856_02066 or bvc:CEP68_10365

2. Nicotinamide ribonucleotide phosphohydrolase (rxn30860_c), EC 3.1.3.5
   H2O + Nicotinamide ribonucleotide <=> Phosphate + N-Ribosylnicotinamide  (cytosol)
   Genes: bvc:CEP68_15895 or bvc:CEP68_12770

3. N-ribosylnicotinamide ribohydrolase (rxn15165_c), EC 3.2.2.-, 3.2.2.1
   N-Ribosylnicotinamide + H2O => Nicotinamide + beta-D-Ribofuranose + H+  (cytosol)
   Genes: bvc:CEP68_11025

4. Nicotinamidase (rxn38280_c), EC 3.5.1.19, 3.5.1.4
   H2O + Nicotinamide <=> NH3 + Niacin  (cytosol)
   Genes: bvc:CEP68_13310

5. Nicotinate Phosphoribosyltransferase (rxn31946_c), EC 2.4.2.11
   PPi + Nicotinate ribonucleotide <=> PRPP + Niacin  (cytosol)
   Genes: aaxa:NCTC10138_01451 or bvc:CEP68_14255

6. Atp:Nicotinamide-Nucleotide Adenylyltransferase, Nucleus (rxn35311_c), EC 2.7.7.1, 2.7.7.18
   ATP + Nicotinamide ribonucleotide <=> NAD + PPi  (cytosol)
   Genes: gdj:Gdia_1083 or bvc:CEP68_10090

7. Nicotinamide-D-ribonucleotide amidohydrolase (rxn01669_c), EC 3.5.1.42
   H2O + Nicotinamide ribonucleotide <=> NH3 + Nicotinate ribonucleotide  (cytosol)
   Genes: samy:DB32_005300 or bvc:CEP68_16080

8. Deamino-NAD+ nucleotidohydrolase (rxn02154_c), EC 3.6.1.22, 3.6.1.9
   Deamido-NAD + H2O <=> Nicotinate ribonucleotide + AMP + 2 H+  (cytosol)
   Genes: bvc:CEP68_16135 or pcag:NCTC12856_02066 or bvc:CEP68_10365

9. Nicotinate D-ribonucleotide phosphohydrolase (rxn02400_c), EC 3.1.3.5
   H2O + Nicotinate ribonucleotide => Nicotinate D-ribonucleoside + Phosphate  (cytosol)
   Genes: bvc:CEP68_15895 or bvc:CEP68_12770

10. Atp:Nicotinamide-Nucleotide Adenylyltransferase, Nucleus (rxn35310_c), EC 2.7.7.1, 2.7.7.18
   ATP + Nicotinate ribonucleotide => PPi + Deamido-NAD  (cytosol)
   Genes: gdj:Gdia_1083 or bvc:CEP68_10090

11. Nad(+) Synthase (Glutamine-Hydrolysing) (rxn33083_c), EC 6.3.5.1
   H2O + ATP + L-Glutamine + Deamido-NAD => NAD + PPi + AMP + L-Glutamate + 2 H+  (cytosol)
   Genes: bvc:CEP68_07175 or bvc:CEP68_10215

12. Nad(+) Synthetase (rxn32216_c), EC 6.3.1.5, 6.3.5.1
   ATP + NH3 + Deamido-NAD => NAD + PPi + AMP + 2 H+  (cytosol)
   Genes: bvc:CEP68_09160

13. L-Aspartate Oxidase (rxn20003_c), EC 1.4.3.16
   O2 + L-Aspartate => Iminoaspartate + H2O2  (cytosol)
   Genes: bvc:CEP68_04110

14. Quinolinate Synthase (rxn20661_c), EC 2.5.1.72
   Glycerone-phosphate + Iminoaspartate => Quinolinate + 2 H2O + Phosphate + H+  (cytosol)
   Genes: bvc:CEP68_04120 or saga:M5M_19155

15. Rxnbwi-19.X (rxn38696_c), EC 2.7.1.23
   ATP + NAD <=> NADP + ADP + H+  (cytosol)
   Genes: brg:A4249_07810

16. Nad(P)(+) Transhydrogenase (B-Specific) (rxn32580_c), EC 1.6.1.1, 1.6.1.2, 1.6.1.3
   NAD + NADPH <=> NADH + NADP  (cytosol)
   Genes: bvc:CEP68_13525 or bvc:CEP68_13530 or bvc:CEP68_13540

Genes: bvc:CEP68_16135, pcag:NCTC12856_02066, bvc:CEP68_10365, bvc:CEP68_04110, bvc:CEP68_11025, brg:A4249_07810, bvc:CEP68_15895, bvc:CEP68_12770, bvc:CEP68_07175, bvc:CEP68_10215, bvc:CEP68_13525, bvc:CEP68_13530, bvc:CEP68_13540, bvc:CEP68_09160, gdj:Gdia_1083, bvc:CEP68_10090, aaxa:NCTC10138_01451, bvc:CEP68_14255, bvc:CEP68_04120, saga:M5M_19155, samy:DB32_005300, bvc:CEP68_16080, bvc:CEP68_13310